NT5019 (franciscozorrilla/melanie_screen_GEMs): Transport, Outer Membrane
Organism: an organism or community that the file does not name
28 reactions and 14 genes.
The model file names no subsystems; reactions are grouped by the subsystem or pathway that their identifiers have in BiGG, VMH, KEGG or MetaCyc, so a group may be only a fragment of its pathway.

1. 1,4-alpha-D-glucan transport via diffusion (extracellular to periplasm) irreversible, EC 2.4.1.161
   1,4-alpha-D-glucan [extracellular space] => 1,4-alpha-D-glucan [periplasm]

2. 3-methylbutanoic acid transport via diffusion (extracellular to periplasm)
   3-Methylbutanoic acid [extracellular space] <=> 3-Methylbutanoic acid [periplasm]
   Genes: NZ_CP085932_1_741

3. 3OXOADPt LPAREN ex RPAREN
   3-Oxoadipate [extracellular space] <=> 3-Oxoadipate [periplasm]

4. 4-hydroxybenzaldehyde transport via diffusion (extracellular to periplasm)
   4-Hydroxybenzaldehyde [extracellular space] <=> 4-Hydroxybenzaldehyde [periplasm]
   Genes: NZ_CP085932_1_741

5. 4-Hydroxybenzoate transport (extracellular)
   4-Hydroxybenzoate [extracellular space] <=> 4-Hydroxybenzoate [periplasm]
   Genes: NZ_CP085932_1_741

6. Arsenate transporter (extracellular to periplasm)
   Arsenate [extracellular space] <=> Arsenate [periplasm]
   Genes: NZ_CP085932_1_741

7. Butanol transport via diffusion (extracellular to periplasm)
   Butanol [extracellular space] <=> Butanol [periplasm]
   Genes: NZ_CP085932_1_741

8. Chloramphenicol transport via TolC system
   Chloramphenicol [periplasm] + H+ [periplasm] => H+ [cytosol] + Chloramphenicol [extracellular space]
   Genes: (NZ_CP085932_1_2266 and NZ_CP085932_1_2691) or (NZ_CP085932_1_2690 and NZ_CP085932_1_2691) or (NZ_CP085932_1_2265 and NZ_CP085932_1_2266 and NZ_CP085932_1_2690) or (NZ_CP085932_1_2266 and NZ_CP085932_1_2690 and NZ_CP085932_1_2691)

9. Deoxyadenosine transport via diffusion (extracellular to periplasm)
   Deoxyadenosine [extracellular space] <=> Deoxyadenosine [periplasm]

10. Deoxycytidine transport via diffusion (extracellular to periplasm)
   Deoxycytidine [extracellular space] <=> Deoxycytidine [periplasm]

11. Doxorubicin transport via TolC system
   Doxorubicin [periplasm] + H+ [periplasm] => H+ [cytosol] + Doxorubicin [extracellular space]
   Genes: (NZ_CP085932_1_2266 and NZ_CP085932_1_2691) or (NZ_CP085932_1_2690 and NZ_CP085932_1_2691) or (NZ_CP085932_1_2265 and NZ_CP085932_1_2266 and NZ_CP085932_1_2690) or (NZ_CP085932_1_2266 and NZ_CP085932_1_2690 and NZ_CP085932_1_2691)

12. Deoxyuridine transport via diffusion (extracellular to periplasm)
   Deoxyuridine [extracellular space] <=> Deoxyuridine [periplasm]

13. Ferric-dicitrate transport via ton system (extracellular)
   Fe(III)dicitrate [extracellular space] + H+ [periplasm] => H+ [cytosol] + Fe(III)dicitrate [periplasm]
   Genes: NZ_CP085932_1_2620 or NZ_CP085932_1_618 or (NZ_CP085932_1_2063 and NZ_CP085932_1_2620)

14. Fe-enterobactin transport via ton system (extracellular)
   Fe-enterobactin [extracellular space] + H+ [periplasm] => H+ [cytosol] + Fe-enterobactin [periplasm]
   Genes: NZ_CP085932_1_2637 or (NZ_CP085932_1_2620 and NZ_CP085932_1_591) or (NZ_CP085932_1_4 and NZ_CP085932_1_591)

15. Fusidic acid transport via TolC system
   Fusidic acid [periplasm] + H+ [periplasm] => H+ [cytosol] + Fusidic acid [extracellular space]
   Genes: (NZ_CP085932_1_2266 and NZ_CP085932_1_2691) or (NZ_CP085932_1_2690 and NZ_CP085932_1_2691) or (NZ_CP085932_1_2265 and NZ_CP085932_1_2266 and NZ_CP085932_1_2690) or (NZ_CP085932_1_2266 and NZ_CP085932_1_2690 and NZ_CP085932_1_2691)

16. Guanine transport via diffusion (extracellular to periplasm)
   Guanine [extracellular space] <=> Guanine [periplasm]
   Genes: NZ_CP085932_1_741

17. 4-hydroxyphenylacetate transport via diffusion (extracellular to periplasm)
   4-Hydroxyphenylacetate [extracellular space] <=> 4-Hydroxyphenylacetate [periplasm]
   Genes: NZ_CP085932_1_1939

18. Minocycline transport via TolC system
   H+ [periplasm] + Minocycline [periplasm] => H+ [cytosol] + Minocycline [extracellular space]
   Genes: (NZ_CP085932_1_2266 and NZ_CP085932_1_2691) or (NZ_CP085932_1_2690 and NZ_CP085932_1_2691) or (NZ_CP085932_1_2265 and NZ_CP085932_1_2266 and NZ_CP085932_1_2690) or (NZ_CP085932_1_2266 and NZ_CP085932_1_2690 and NZ_CP085932_1_2691)

19. Nitrogen exchange, diffusion (extra-organism to periplasm)
   Nitrogen [extracellular space] <=> Nitrogen [periplasm]
   Genes: NZ_CP085932_1_741

20. Oxalate:Formate antiporter (extracellular to periplasm)
   Oxalate [extracellular space] <=> Oxalate [periplasm]
   Genes: NZ_CP085932_1_741

21. Protoheme transport irreversible out via diffusion (periplasm to extracellular)
   Protoheme [periplasm] => Protoheme [extracellular space]

22. Salmochelin S4 Fe III transport via ton system extracellular
   H+ [periplasm] + Salmochelin-S4-Fe-III [extracellular space] => H+ [cytosol] + Salmochelin-S4-Fe-III [periplasm]
   Genes: (NZ_CP085932_1_1758 and NZ_CP085932_1_591) or (NZ_CP085932_1_2620 and NZ_CP085932_1_591) or (NZ_CP085932_1_2620 and NZ_CP085932_1_618) or (NZ_CP085932_1_2620 and NZ_CP085932_1_849) or (NZ_CP085932_1_4 and NZ_CP085932_1_591) or (NZ_CP085932_1_4 and NZ_CP085932_1_849)

23. Toluene  outer membrane porin transport
   Toluene [extracellular space] <=> Toluene [periplasm]
   Genes: NZ_CP085932_1_741

24. Tetracycline transport via TolC system
   H+ [periplasm] + Tetracycline [periplasm] => H+ [cytosol] + Tetracycline [extracellular space]
   Genes: (NZ_CP085932_1_2266 and NZ_CP085932_1_2691) or (NZ_CP085932_1_2690 and NZ_CP085932_1_2691) or (NZ_CP085932_1_2265 and NZ_CP085932_1_2266 and NZ_CP085932_1_2690) or (NZ_CP085932_1_2266 and NZ_CP085932_1_2690 and NZ_CP085932_1_2691)

25. Novobiocin transport via diffusion (extracellular to periplasm)
   Novobiocin [extracellular space] <=> Novobiocin [periplasm]
   Genes: none (spontaneous)

26. Novobiocin transport via TolC system
   H+ [periplasm] + Novobiocin [periplasm] => H+ [cytosol] + Novobiocin [extracellular space]
   Genes: (NZ_CP085932_1_2266 and NZ_CP085932_1_2691) or (NZ_CP085932_1_2690 and NZ_CP085932_1_2691) or (NZ_CP085932_1_2265 and NZ_CP085932_1_2266 and NZ_CP085932_1_2690) or (NZ_CP085932_1_2266 and NZ_CP085932_1_2690 and NZ_CP085932_1_2691)

27. Rifampin transport via diffusion (extracellular to periplasm)
   Rifampin [extracellular space] <=> Rifampin [periplasm]
   Genes: none (spontaneous)

28. Rifampin transport via TolC system
   H+ [periplasm] + Rifampin [periplasm] => H+ [cytosol] + Rifampin [extracellular space]
   Genes: (NZ_CP085932_1_2266 and NZ_CP085932_1_2691) or (NZ_CP085932_1_2690 and NZ_CP085932_1_2691) or (NZ_CP085932_1_2265 and NZ_CP085932_1_2266 and NZ_CP085932_1_2690) or (NZ_CP085932_1_2266 and NZ_CP085932_1_2690 and NZ_CP085932_1_2691)